One subsystem of tarmodelcandida only guolv (hongzhonglu/AlphaGEM), a genome-scale metabolic model of an organism or community that the file does not name: 6 reactions and 1 gene.

reaction | equation | compartment | EC | gene rule | PMID
leukotriene A4 hydrolase | H2O + leukotriene A4 <=> (5S,6S)-di-HETE | cytosol | 3.3.2.6 | Q59NB8 | 11601994
leukotriene A4 hydrolase | H2O + leukotriene A4 <=> (5S,6S)-di-HETE | nucleus | 3.3.2.6 | Q59NB8 | 11601994
leukotriene A4 hydrolase | H2O + leukotriene A4 <=> Delta(6)-trans,Delta(8)-cis-leukotriene B4 | cytosol | 3.3.2.6 | Q59NB8 | 11601994
leukotriene A4 hydrolase | H2O + leukotriene A4 <=> Delta(6)-trans,Delta(8)-cis-leukotriene B4 | nucleus | 3.3.2.6 | Q59NB8 | 11601994
leukotriene A4 hydrolase | H2O + leukotriene A4 <=> leukotriene B4 | cytosol | 3.3.2.6 | Q59NB8 | 11601994
leukotriene A4 hydrolase | H2O + leukotriene A4 <=> leukotriene B4 | nucleus | 3.3.2.6 | Q59NB8 | 11601994

Subsystem: Arachidonic acid metabolism